L-methionine degradation III in an organism or community that the file does not name
Subsystem of Clostridium_sp_M62 (aitorres2/Analysis-of-Metabolic-Interactions-in-a-Synthetic-Consortium-Including-Butyrogenic-Gut-Microbes), a genome-scale metabolic model of an organism or community that the file does not name. It holds 18 reactions and 5 genes.

1. pyruvate:thiamin diphosphate acetaldehydetransferase (decarboxylating), EC 2.2.1.6, 4.1.3.18
   H+ + Pyruvate + TPP → CO2 + 2-Hydroxyethyl-ThPP  (cytosol)
   Genes: contig_12_39435_37777

2. Ethanol:NAD+ oxidoreductase, EC 1.1.1.1
   NAD + Ethanol ⇌ H+ + NADH + Acetaldehyde  (cytosol)
   Genes: contig_16_146275_145247

3. Glycerol:NAD+ oxidoreductase, EC 1.1.1.1
   NAD + Glycerol ⇌ H+ + NADH + D-Glyceraldehyde  (cytosol)
   Genes: contig_16_146275_145247 or contig_16_248654_247806 or contig_16_252858_252055

4. Retinol:NAD+ oxidoreductase, EC 1.1.1.1
   NAD + Retinol ⇌ H+ + NADH + Retinal  (cytosol)
   Genes: contig_16_146275_145247

5. Propane-1,3-diol:NAD+ 1-oxidoreductase, EC 1.1.1.1
   H+ + NADH + Propanal ⇌ NAD + Optal  (cytosol)
   Genes: contig_16_146275_145247 or contig_36_100739_99648

6. Phenylethylalcohol:NAD+ oxidoreductase, EC 1.1.1.1
   NAD + 2-phenylethanol ⇌ H+ + NADH + alpha-Tolualdehyde  (cytosol)
   Genes: contig_16_146275_145247

7. 4-Hydroxyphenylethanol:NAD+ oxidoreductase, EC 1.1.1.1
   NAD + Tyrosol ⇌ H+ + NADH + 4-Hydroxyphenylacetaldehyde  (cytosol)
   Genes: contig_16_146275_145247

8. rxn03282, EC 1.1.1.1
   NAD + 5beta-Cholestane-3alpha,7alpha,26-triol ⇌ H+ + NADH + 3alpha,7alpha-Dihydroxy-5beta-cholestan-26-al  (cytosol)
   Genes: contig_16_146275_145247

9. 3,4-Dihydroxyphenylethyleneglycol:NAD+ oxidoreductase, EC 1.1.1.1
   NAD + 3,4-Dihydroxyphenylethyleneglycol ⇌ H+ + NADH + 3,4-Dihydroxymandelaldehyde  (cytosol)
   Genes: contig_16_146275_145247

10. 3-Methylbutanol:NAD(P) oxidoreductase, EC 1.1.1.1
   NAD + Isoamyl alcohol ⇌ H+ + NADH + 3-Methylbutanal  (cytosol)
   Genes: contig_16_146275_145247

11. 1-hydroxymethylnaphthalene:NAD+ oxidoreductase, EC 1.1.1.1
   NAD + 1-Naphthalenemethanol ⇌ H+ + NADH + 1-Naphthaldehyde  (cytosol)
   Genes: contig_16_146275_145247

12. (2-naphthyl)methanol:NAD+ oxidoreductase, EC 1.1.1.1
   NAD + (2-Naphthyl)methanol ⇌ H+ + NADH + 2-Naphthaldehyde  (cytosol)
   Genes: contig_16_146275_145247

13. Trichloroethanol:NAD+ oxidoreductase, EC 1.1.1.1
   H+ + NADH + Chloral hydrate → H2O + NAD + Trichloroethanol  (cytosol)
   Genes: contig_16_146275_145247

14. alcophosphamide:NAD+ oxidoreductase, EC 1.1.1.1
   H+ + NADH + Aldophosphamide ⇌ NAD + Alcophosphamide  (cytosol)
   Genes: contig_16_146275_145247

15. 2-phenyl-1,3-propanediol monocarbamate:NAD+ oxidoreductase, EC 1.1.1.1
   NAD + 2-Phenyl-1,3-propanediol monocarbamate ⇌ H+ + NADH + 3-Carbamoyl-2-phenylpropionaldehyde  (cytosol)
   Genes: contig_16_146275_145247

16. 4-hydroxy-5-phenyltetrahydro-1,3-oxazin-2-one:NAD+ oxidoreductase, EC 1.1.1.1
   NAD + 4-Hydroxy-5-phenyltetrahydro-1,3-oxazin-2-one ⇌ H+ + NADH + 5-Phenyl-1,3-oxazinane-2,4-dione  (cytosol)
   Genes: contig_16_146275_145247

17. trans-3-Chloro-2-propene-1-ol:NAD+ oxidoreductase, EC 1.1.1.1
   NAD + trans-3-Chloro-2-propene-1-ol ⇌ H+ + NADH + 3-Chloroallyl aldehyde  (cytosol)
   Genes: contig_16_146275_145247

18. cis-3-Chloro-2-propene-1-ol:NAD+ oxidoreductase, EC 1.1.1.1
   NAD + cis-3-Chloro-2-propene-1-ol ⇌ H+ + NADH + cis-3-Chloroallyl aldehyde  (cytosol)
   Genes: contig_16_146275_145247